Glycerophospholipid metabolism - Lactobacillus acidophilus NCFM
KEGG pathway lac00564
Organism: Lactobacillus acidophilus NCFM (Prokaryotes > Bacteria > Bacilli > Lactobacillus)
The steps and any description are KEGG's general ones. This genome's genes are matched to them by orthology.
Class: Metabolism > Lipid metabolism

## Phosphatidylethanolamine (PE) biosynthesis, PA => PS => PE (module M00093, partly present)
(1) Phosphatidate => CDP-diacylglycerol. CTP + Phosphatidate <=> Diphosphate + CDP-diacylglycerol (R01799, EC 2.7.7.41). Catalysed by phosphatidate cytidylyltransferase: cdsA (LBA1265).
(2) CDP-diacylglycerol => Phosphatidylserine. Reaction R01800. No gene is listed for this step.
(3) Phosphatidylserine => Phosphatidylethanolamine. Phosphatidylserine <=> Phosphatidylethanolamine + CO2 (R02055, EC 4.1.1.65). Catalysed by phosphatidylserine decarboxylase: LBA1607.

## Further reactions
* 1,2-Diacyl-sn-glycerol => Phosphatidate. ATP + 1,2-Diacyl-sn-glycerol <=> ADP + Phosphatidate (R02240, EC 2.7.1.107). Catalysed by diacylglycerol kinase (ATP): LBA0534.
* sn-Glycero-3-phosphocholine => sn-Glycerol 3-phosphate + Choline. sn-Glycero-3-phosphocholine + H2O <=> Choline + sn-Glycerol 3-phosphate (R01030, EC 3.1.4.46). Catalysed by glycerophosphoryl diester phosphodiesterase: LBA0101, LBA0432.
* sn-Glycerol 3-phosphate <=> Glycerone phosphate. sn-Glycerol 3-phosphate + NAD+ <=> Glycerone phosphate + NADH + H+ (R00842, EC 1.1.1.94). Catalysed by glycerol-3-phosphate dehydrogenase (NAD(P)+): gpdA (LBA0678).
* 1-Acyl-sn-glycerol 3-phosphate => Phosphatidate. Phosphatidate + CoA <=> 1-Acyl-sn-glycerol 3-phosphate + Acyl-CoA (R02241, EC 2.3.1.51). Catalysed by 1-acyl-sn-glycerol-3-phosphate acyltransferase: LBA1272.
* sn-Glycerol 3-phosphate <=> Glycerone phosphate. sn-Glycerol 3-phosphate + NADP+ <=> Glycerone phosphate + NADPH + H+ (R00844, EC 1.1.1.94). Catalysed by glycerol-3-phosphate dehydrogenase (NAD(P)+): gpdA.
* sn-Glycerol 3-phosphate => CDP-glycerol. CTP + sn-Glycerol 3-phosphate <=> Diphosphate + CDP-glycerol (R00856, EC 2.7.7.39). Catalysed by glycerol-3-phosphate cytidylyltransferase: tagD (LBA0518).
* sn-Glycerol 3-phosphate => 1-Acyl-sn-glycerol 3-phosphate. Acyl phosphate + sn-Glycerol 3-phosphate <=> 1-Acyl-sn-glycerol 3-phosphate + Orthophosphate (R12241, EC 2.3.1.275). Catalysed by acyl phosphate:glycerol-3-phosphate acyltransferase: LBA1121, LBA0189.
* sn-Glycero-3-phosphoethanolamine => Ethanolamine + sn-Glycerol 3-phosphate. sn-Glycero-3-phosphoethanolamine + H2O <=> Ethanolamine + sn-Glycerol 3-phosphate (R01470, EC 3.1.4.46). Catalysed by glycerophosphoryl diester phosphodiesterase: LBA0101, LBA0432.
* CDP-diacylglycerol => Phosphatidylglycerophosphate. CDP-diacylglycerol + sn-Glycerol 3-phosphate <=> CMP + Phosphatidylglycerophosphate (R01801, EC 2.7.8.5). Catalysed by CDP-diacylglycerol---glycerol-3-phosphate 3-phosphatidyltransferase: pgsA (LBA0664).
* Phosphatidylglycerol => Cardiolipin. 2 Phosphatidylglycerol <=> Cardiolipin + Glycerol (R07390, EC 2.7.8.-). Catalysed by cardiolipin synthase A/B: LBA1236, LBA0119.
